Model Exported from COBRA Toolbox (SystemsBioinformatics/pub-data): genome-scale metabolic model of Lactiplantibacillus plantarum WCFS1
File iLPL728.xml in the GitHub repository SystemsBioinformatics/pub-data.

The model has 771 reactions, 662 metabolites and 728 genes. Metabolites by compartment: cytosol 549, extra_organism 113.
The model file names no subsystems; reactions are grouped by the subsystem or pathway that their identifiers have in BiGG, VMH, KEGG or MetaCyc, so a group may be only a fragment of its pathway.

Subsystems (reactions, genes):
- Reactions with no subsystem: 119, 151
- Exchange and demand reactions: 112, 0
- Transport: 64, 101
- Nucleotide Salvage Pathway: 53, 30
- Transport, extracellular: 49, 17
- Alternate Carbon Metabolism: 43, 64
- Cofactor and Prosthetic Group Biosynthesis: 37, 39
- Purine and Pyrimidine Biosynthesis: 22, 26
- Cell Envelope Biosynthesis: 19, 19
- Glycolysis / Gluconeogenesis: 17, 34
- Tyrosine, Tryptophan, and Phenylalanine Metabolism: 16, 23
- Arginine and proline metabolism: 16, 18
- Amino Acid Metabolism: 14, 10
- Threonine and Lysine Metabolism: 13, 17
- Methionine Metabolism: 12, 9
- Amino acids and related molecules: 11, 12
- Folate Metabolism: 10, 7
- Pentose phosphate pathway: 10, 14
- Alanine and Aspartate Metabolism: 8, 8
- Pyruvate metabolism: 8, 23
- Histidine metabolism: 7, 8
- Complex Alcohol Metabolism: 6, 0
- Glycine and Serine Metabolism: 6, 8
- Valine, leucine, and isoleucine metabolism: 6, 2
- Glycerophospholipid metabolism: 6, 5
- Sterol Biosynthesis: 4, 4
- Purine metabolism: 4, 6
- Central Metabolism: 3, 5
- Nucleotides and nucleic acids: 3, 6
- Glutamate metabolism: 3, 3
- Nitrogen metabolism: 3, 5
- Citric Acid Cycle: 3, 8
- Anaplerotic Reactions: 3, 3
- Nucleotide Metabolism: 3, 3
- Carbohydrate Metabolism: 3, 3
- Cysteine Metabolism: 3, 3
- Folate biosynthesis: 2, 2
- Phenylalanine metabolism: 2, 0
- Membrane Lipid Metabolism: 2, 11
- Butanoate metabolism: 2, 1
- Oxidative Phosphorylation: 2, 3
- Starch and sucrose metabolism: 2, 5
- Galactose metabolism: 2, 2
- Pyrimidine metabolism: 2, 1
- Fructose and mannose metabolism: 2, 1
- Membrane bioenergetics: 2, 6
- Glyoxylate Metabolism: 1, 1
- ROS Detoxification: 1, 1
- Nicotinate and nicotinamide metabolism: 1, 2
- 4 hydroxyphenylacetate catabolism: 1, 1
- Cholesterol metabolism: 1, 1
- TCA cycle: 1, 1
- ATP-driven transport: 1, 2
- Carbohydrates and related molecules: 1, 2
- PEP-dependent transporter: 1, 8
- aminophosphonate metabolism: 1, 1
- Glutathione metabolism: 1, 1
- Thiamine metabolism: 1, 1
- Transport of unknown mechanism: 1, 0
- Phosphonate and phosphinate metabolism: 1, 1
- Nucleotides: 1, 1
- Coenzymes and prosthetic groups: 1, 3
- Glycerolipid metabolism: 1, 1
- Tryptophan metabolism: 1, 2
- tRNA charging: 1, 2
- Biomass and maintenance functions: 1, 0
- Cplx Carb: 1, 1
- Intracellular demand: 1, 0
- Peptidoglycan biosynthesis: 1, 1
- Vitamins and Cofactor Biosynthesis: 1, 1
- Other: 1, 0
- IMP Biosynthesis: 1, 3
- Aromatic Compounds Degradation, Phenylacetyl CoA Catabolom: 1, 0
- Teichoic acid biosynthesis: 1, 2
- Transport, Inner Membrane: 1, 7
- Methionine and cysteine metabolism: 1, 1
- Pyruvate Met: 1, 1
- Secondary transporters: 1, 0

Biomass reaction protein synthesis LPL belonging to biomass version 60: 0.125 L Alanyl tRNA Ala + 0.04 L Arginyl tRNA Arg + 0.06 L Asparaginyl tRNA Asn + 0.06 L Aspartyl tRNA Asp + 0.306 ATP + 0.011 L Cysteinyl tRNA Cys + 0.083 L Glutaminyl tRNA Gln + 0.023 L Glutamyl tRNA Glu + 0.084 Glycyl tRNA Gly + 2 GTP + 2.306 H2O + 0.017 L Histidyl tRNA His + 0.043 L Isoleucyl tRNA Ile + 0.078 L Leucyl tRNA Leu + 0.066 L Lysine tRNA Lys + 0.022 L Methionyl tRNA Met + 0.034 L Phenylalanyl tRNA Phe + 0.04 L Prolyl tRNA Pro + 0.056 L Seryl tRNA Ser + 0.064 L Threonyl tRNA Thr + 0.006 L Tryptophanyl tRNA Trp + 0.028 L Tyrosyl tRNA Tyr + 0.06 L Valyl tRNA Val => 0.001 L plantarum specific protein composition for biomass version 60 + 0.306 ADP + 2 GDP + 2.306 H + 2.306 Phosphate + 0.125 tRNA Ala + 0.04 tRNA Arg + 0.06 tRNA Asn + 0.06 tRNA Asp + 0.011 tRNA Cys + 0.106 tRNA Glu + 0.084 tRNA Gly + 0.017 tRNA His + 0.043 tRNA Ile + 0.078 tRNA Leu + 0.066 tRNA Lys + 0.022 tRNA Met + 0.034 tRNA Phe + 0.04 tRNA Pro + 0.056 tRNA Ser + 0.064 tRNA Thr + 0.006 tRNA Trp + 0.028 tRNA Tyr + 0.06 tRNA Val

Biomass reaction biomass equation LPL Retentostat B t576h No ATP costs: 0.1294 capsular polysaccharide linkage unit LPL specific + 0.000596 DNA LPL specific + 0.00013 lipoteichoic acid n25 LPL specific + 1e-05 moldybdopterin guanine dinucleotide + 0.1462 peptidoglycan with D lac as C terminal residue to form pentadepsipeptide + 0.001717 L plantarum specific protein composition for biomass version 60 + 0.002906 RNA LPL specific + 0.01378 ribitol teichoic acid n25 with glucose substitutions + 1e-05 Biotin + 1.8e-05 Cardiolipin LPL specific + 0.0002 Coenzyme A + 0.000164 1 lysyl phosphatidyl glycerol LPL specific + 0.002 Nicotinamide adenine dinucleotide + 0.000625 Phospatidylglycerol LPL specific + 1e-06 Pyridoxal 5 phosphate + 1e-05 5 6 7 8 Tetrahydrofolate + 1e-05 Thiamine diphosphate + 0.0002 Undecaprenyl diphosphate =>